GCA_029023785.1 (dienerlab/2026_strain_course): pentose phosphate pathway (non-oxidative branch) II
Organism: an organism or community that the file does not name
18 reactions and 5 genes.

1. diphosphate:D-fructose-6-phosphate 1-phosphotransferase (rxn00551_c0), EC 2.7.1.90
   PPi + D-fructose-6-phosphate -> Phosphate + H+ + D-fructose-1,6-bisphosphate  (cytosol)
   Genes: CP118955_1_1647

2. D-fructose-1,6-bisphosphate D-glyceraldehyde-3-phosphate-lyase (glycerone-phosphate-forming) (rxn00786_c0), EC 4.1.2.13
   D-fructose-1,6-bisphosphate <-> Glycerone-phosphate + Glyceraldehyde3-phosphate  (cytosol)
   Genes: CP118955_1_1843

3. Sedoheptulose 1,7-bisphosphate D-glyceraldehyde-3-phosphate-lyase (rxn01334_c0), EC 4.1.2.13
   Sedoheptulose 1,7-bisphosphate <-> Glycerone-phosphate + D-Erythrose4-phosphate  (cytosol)
   Genes: CP118955_1_1843

4. D-Fructose 1-phosphate D-glyceraldehyde-3-phosphate-lyase (rxn01870_c0), EC 4.1.2.13
   D-fructose-1-phosphate <-> Glycerone-phosphate + D-Glyceraldehyde  (cytosol)
   Genes: CP118955_1_1843

5. beta-D-fructose-1,6-bisphosphate D-glyceraldehyde-3-phosphate-lyase (glycerone-phosphate-forming) (rxn15116_c0), EC 4.1.2.13
   1,6-di-O-phosphonato-beta-D-fructofuranose <-> Glycerone-phosphate + Glyceraldehyde3-phosphate  (cytosol)
   Genes: CP118955_1_1843

6. D-Fructose 6-phosphate:D-glyceraldehyde-3-phosphate glycolaldehyde transferase (rxn00785_c0), EC 2.2.1.1
   D-fructose-6-phosphate + Glyceraldehyde3-phosphate <-> D-Xylulose5-phosphate + D-Erythrose4-phosphate  (cytosol)
   Genes: CP118955_1_1341

7. D-Ribulose-5-phosphate 3-epimerase (rxn01116_c0), EC 5.1.3.1
   D-Ribulose5-phosphate <-> D-Xylulose5-phosphate  (cytosol)
   Genes: CP118955_1_2236

8. Sedoheptulose-7-phosphate:D-glyceraldehyde-3-phosphate glycolaldehyde transferase (rxn01200_c0), EC 2.2.1.1
   Glyceraldehyde3-phosphate + Sedoheptulose7-phosphate <-> ribose-5-phosphate + D-Xylulose5-phosphate  (cytosol)
   Genes: CP118955_1_1341

9. D-ribose-5-phosphate aldose-ketose-isomerase (rxn00777_c0), EC 5.3.1.6
   ribose-5-phosphate <-> D-Ribulose5-phosphate  (cytosol)
   Genes: CP118955_1_52

10. D-ribose-5-phosphate aldose-ketose-isomerase (rxn15114_c0), EC 5.3.1.6
   alpha-D-Ribose 5-phosphate <-> D-Ribulose5-phosphate  (cytosol)
   Genes: CP118955_1_52

11. sedoheptulose-7-phosphate:D-glyceraldehyde-3-phosphate glycolaldehydetransferase (rxn04443_c0), EC 2.2.1.1
   ribose-5-phosphate + Aminofructose 6-phosphate <-> Sedoheptulose7-phosphate + Iminoerythrose 4-phosphate  (cytosol)
   Genes: CP118955_1_1341

12. D-Sedoheptulose-7-phosphate:thiamin diphosphate glycolaldehydetransferase (rxn04678_c0), EC 2.2.1.1
   TPP + Sedoheptulose7-phosphate <-> ribose-5-phosphate + 2-(1,2-Dihydroxyethyl)-TPP  (cytosol)
   Genes: CP118955_1_1341

13. D-xylulose-5-phosphate:thiamin diphosphate glycolaldehydetransferase (rxn04676_c0), EC 2.2.1.1
   TPP + D-Xylulose5-phosphate <-> Glyceraldehyde3-phosphate + 2-(1,2-Dihydroxyethyl)-TPP  (cytosol)
   Genes: CP118955_1_1341

14. Sedoheptulose-7-phosphate:D-glyceraldehyde-3-phosphate glycolaldehyde transferase (rxn15228_c0), EC 2.2.1.1
   Glyceraldehyde3-phosphate + Sedoheptulose7-phosphate <-> D-Xylulose5-phosphate + alpha-D-Ribose 5-phosphate  (cytosol)
   Genes: CP118955_1_1341

15. beta-D-Fructose 6-phosphate:D-glyceraldehyde-3-phosphate glycolaldehyde transferase (rxn15271_c0), EC 2.2.1.1
   Glyceraldehyde3-phosphate + 6-O-phosphonato-beta-D-fructofuranose <-> D-Xylulose5-phosphate + D-Erythrose4-phosphate  (cytosol)
   Genes: CP118955_1_1341

16. sedoheptulose-7-phosphate:D-glyceraldehyde-3-phosphate glycolaldehydetransferase (rxn15630_c0), EC 2.2.1.1
   Aminofructose 6-phosphate + alpha-D-Ribose 5-phosphate <-> Sedoheptulose7-phosphate + Iminoerythrose 4-phosphate  (cytosol)
   Genes: CP118955_1_1341

17. D-Sedoheptulose-7-phosphate:thiamin diphosphate glycolaldehydetransferase (rxn15640_c0), EC 2.2.1.1
   TPP + Sedoheptulose7-phosphate <-> 2-(1,2-Dihydroxyethyl)-TPP + alpha-D-Ribose 5-phosphate  (cytosol)
   Genes: CP118955_1_1341

18. diphosphate:beta-D-fructose-6-phosphate 1-phosphotransferase (rxn15298_c0), EC 2.7.1.90
   PPi + 6-O-phosphonato-beta-D-fructofuranose -> Phosphate + H+ + 1,6-di-O-phosphonato-beta-D-fructofuranose  (cytosol)
   Genes: CP118955_1_1647

Genes: CP118955_1_1647, CP118955_1_52, CP118955_1_1341, CP118955_1_1843, CP118955_1_2236